One subsystem of Model Exported from COBRA Toolbox (emilpaulitz/PCM), a genome-scale metabolic model of an organism or community that the file does not name: 9 reactions and 3 genes.

1. pyridoxamine-5'-phosphate:oxygen oxidoreductase (deaminating), EC 1.4.3.5
   H2O, water + O2, oxygen + H+, proton + Pyridoxamine phosphate -> Ammonia + Hydrogen peroxide + Pyridoxal phosphate  (chloroplast)
   Genes: At5g49970
   Note: Imported from aragem model, gpr from Uniprot

2. pyridoxal-5'-phosphate phosphohydrolase, EC 3.1.3.74
   H2O, water + Pyridoxal phosphate <-> Orthophosphate + 2 H+, proton + Pyridoxal  (chloroplast)
   Genes: At2g33255

3. pyridoxine:NADP+ 4-oxidoreductase, EC 1.1.1.65
   NADP+ + Pyridoxine <-> NADPH + H+, proton + Pyridoxal  (chloroplast)
   Genes: At5g53580
   Note: Imported from aragem model, gpr from Uniprot

4. ATP:pyridoxal 5'-phosphotransferase, EC 2.7.1.35
   Adenosine 5-triphosphate + H+, proton + Pyridoxal -> Adenosine 5-diphosphate + Pyridoxal phosphate  (chloroplast)
   Note: Imported from aragem model, gpr from Uniprot

5. ATP:pyridoxine 5'-phosphotransferase, EC 2.7.1.35
   Adenosine 5-triphosphate + H+, proton + Pyridoxine -> Adenosine 5-diphosphate + Pyridoxine phosphate  (chloroplast)
   Note: Imported from aragem model, gpr from Uniprot

6. pyridoxine 5'-phosphate:oxygen oxidoreductase, EC 1.4.3.5
   O2, oxygen + Pyridoxine phosphate -> Hydrogen peroxide + Pyridoxal phosphate  (chloroplast)
   Genes: At5g49970
   Note: Imported from aragem model, gpr from Uniprot

7. pyridoxine-5'-phosphate phosphohydrolase, EC 3.1.3.74
   H2O, water + Pyridoxine phosphate -> Orthophosphate + 2 H+, proton + Pyridoxine  (chloroplast)
   Note: Imported from aragem model, gpr from Uniprot

8. ATP:pyridoxal 5'-phosphotransferase, EC 2.7.1.35
   Adenosine 5-triphosphate + H+, proton + Pyridoxamine -> Adenosine 5-diphosphate + Pyridoxamine phosphate  (chloroplast)
   Note: Imported from aragem model, gpr from Uniprot

9. pyridoxamine:oxygen oxidoreductase (deaminating), EC 1.4.3.5
   H2O, water + O2, oxygen + H+, proton + Pyridoxamine <-> Ammonia + Hydrogen peroxide + Pyridoxal  (chloroplast)
   Genes: At5g49970

Genes: At5g49970, At5g53580, At2g33255

Subsystem: Vitamin B6 metabolism